# Carbon metabolism - Phocoena phocoena (harbor porpoise)
KEGG pathway pphc01200
Organism: Phocoena phocoena (harbor porpoise) (Eukaryotes > Animals > Mammals > Artiodactyla)
Derived from the reference map by orthology, which does not show that the pathway is active here.
Only part of this genome's gene assignments is listed here.
Class: Pathway map

[Pentose phosphate pathway (Pentose phosphate cycle) (module M00004, complete in this genome)]
1) beta-D-Glucose 6-phosphate => D-Glucono-1,5-lactone 6-phosphate. beta-D-Glucose 6-phosphate + NADP+ <=> D-Glucono-1,5-lactone 6-phosphate + NADPH + H+ (R02736, EC 1.1.1.363, 1.1.1.49). Catalysed by glucose-6-phosphate 1-dehydrogenase: G6PD (136141982); hexose-6-phosphate dehydrogenase: H6PD (136136236). Alternatively: beta-D-Glucose 6-phosphate + NAD+ <=> D-Glucono-1,5-lactone 6-phosphate + NADH + H+ (R10907, EC 1.1.1.363). Catalysed by glucose-6-phosphate 1-dehydrogenase: G6PD.
2) D-Glucono-1,5-lactone 6-phosphate => 6-Phospho-D-gluconate. D-Glucono-1,5-lactone 6-phosphate + H2O <=> 6-Phospho-D-gluconate (R02035, EC 3.1.1.31). Catalysed by 6-phosphogluconolactonase: PGLS (136121315); hexose-6-phosphate dehydrogenase: H6PD.
3) 6-Phospho-D-gluconate => D-Ribulose 5-phosphate. 6-Phospho-D-gluconate + NADP+ <=> D-Ribulose 5-phosphate + CO2 + NADPH + H+ (R01528, EC 1.1.1.44). Catalysed by 6-phosphogluconate dehydrogenase: PGD (136131331). Alternatively: 6-Phospho-D-gluconate + NAD+ <=> D-Ribulose 5-phosphate + CO2 + NADH + H+ (R10221, EC 1.1.1.343). Catalysed by 6-phosphogluconate dehydrogenase: PGD.
4) D-Ribulose 5-phosphate <=> D-Xylulose 5-phosphate (R01529, EC 5.1.3.1). Catalysed by ribulose-phosphate 3-epimerase: RPE (136125632).
5) From the product of step 3: D-Ribulose 5-phosphate <=> D-Ribose 5-phosphate. D-Ribose 5-phosphate <=> D-Ribulose 5-phosphate (R01056, EC 5.3.1.6). Catalysed by ribose 5-phosphate isomerase A: RPIA (136133876).
6) D-Ribose 5-phosphate + D-Xylulose 5-phosphate <=> Sedoheptulose 7-phosphate + D-Glyceraldehyde 3-phosphate. Sedoheptulose 7-phosphate + D-Glyceraldehyde 3-phosphate <=> D-Ribose 5-phosphate + D-Xylulose 5-phosphate (R01641, EC 2.2.1.1). Catalysed by transketolase: TKTL2 (136123762), TKT (136129111), TKTL1 (136142347).
7) Sedoheptulose 7-phosphate + D-Glyceraldehyde 3-phosphate <=> D-Erythrose 4-phosphate + D-Fructose 6-phosphate (R08575, EC 2.2.1.2). Catalysed by transaldolase: TALDO1 (136126709).
8) D-Erythrose 4-phosphate + D-Xylulose 5-phosphate <=> D-Fructose 6-phosphate + D-Glyceraldehyde 3-phosphate. D-Fructose 6-phosphate + D-Glyceraldehyde 3-phosphate <=> D-Erythrose 4-phosphate + D-Xylulose 5-phosphate (R01067, EC 2.2.1.1). Catalysed by transketolase: TKTL2, TKT, TKTL1.
9) D-Fructose 6-phosphate <=> alpha-D-Glucose 6-phosphate. alpha-D-Glucose 6-phosphate <=> D-Fructose 6-phosphate (R13199, EC 5.3.1.9). Catalysed by glucose-6-phosphate isomerase: GPI (136140893).
10) alpha-D-Glucose 6-phosphate <=> beta-D-Glucose 6-phosphate (R02739, EC 5.3.1.9). Catalysed by glucose-6-phosphate isomerase: GPI.

[Glycolysis (Embden-Meyerhof pathway), glucose => pyruvate (module M00001, complete in this genome)]
1) alpha-D-Glucose => alpha-D-Glucose 6-phosphate. ATP + alpha-D-Glucose <=> ADP + alpha-D-Glucose 6-phosphate (R01786, EC 2.7.1.1, 2.7.1.2). Catalysed by hexokinase: HK3 (136121465), HK2 (136133864), HKDC1 (136136466), HK1 (136136467); glucokinase: GCK (136128127). Alternatively: alpha-D-Glucose + ADP <=> alpha-D-Glucose 6-phosphate + AMP (R09085, EC 2.7.1.147). Catalysed by ADP-dependent glucokinase: ADPGK (136118495).
2) alpha-D-Glucose 6-phosphate <=> D-Fructose 6-phosphate. Reaction R13199 (GPI), as in step 9 of module M00004.
3) D-Fructose 6-phosphate => D-Fructose 1,6-bisphosphate. ATP + D-Fructose 6-phosphate <=> ADP + D-Fructose 1,6-bisphosphate (R00756, EC 2.7.1.11). Catalysed by 6-phosphofructokinase 1: PFKP (136118593), PFKL (136122939), PFKM (136130381).
4) D-Fructose 1,6-bisphosphate <=> Glycerone phosphate + D-Glyceraldehyde 3-phosphate (R01068, EC 4.1.2.13). Catalysed by fructose-bisphosphate aldolase, class I: ALDOB (136125191), ALDOA (136135682), ALDOC (136139241).
5) Glycerone phosphate <=> D-Glyceraldehyde 3-phosphate. D-Glyceraldehyde 3-phosphate <=> Glycerone phosphate (R01015, EC 5.3.1.1). Catalysed by triosephosphate isomerase (TIM): TPI1 (136130992).
6) D-Glyceraldehyde 3-phosphate <=> 3-Phospho-D-glyceroyl phosphate. D-Glyceraldehyde 3-phosphate + Orthophosphate + NAD+ <=> 3-Phospho-D-glyceroyl phosphate + NADH + H+ (R01061, EC 1.2.1.12). Catalysed by glyceraldehyde 3-phosphate dehydrogenase (phosphorylating): GAPDH (136130717).
7) 3-Phospho-D-glyceroyl phosphate <=> 3-Phospho-D-glycerate. ATP + 3-Phospho-D-glycerate <=> ADP + 3-Phospho-D-glyceroyl phosphate (R01512, EC 2.7.2.3). Catalysed by phosphoglycerate kinase: PGK1 (136142565).
8) 3-Phospho-D-glycerate <=> 2-Phospho-D-glycerate. 2-Phospho-D-glycerate <=> 3-Phospho-D-glycerate (R01518, EC 5.4.2.11). Catalysed by 2,3-bisphosphoglycerate-dependent phosphoglycerate mutase: PGAM2 (136128149), PGAM1 (136136141).
9) 2-Phospho-D-glycerate <=> Phosphoenolpyruvate. 2-Phospho-D-glycerate <=> Phosphoenolpyruvate + H2O (R00658, EC 4.2.1.11). Catalysed by enolase 1/2/3: ENO1 (136124488), ENO2 (136131167), ENO3 (136138291); enolase 4: ENO4 (136136634).
10) Phosphoenolpyruvate => Pyruvate. ATP + Pyruvate <=> ADP + Phosphoenolpyruvate (R00200, EC 2.7.1.40). Catalysed by pyruvate kinase: PKM (136118165); pyruvate kinase isozymes R/L: PKLR (136138904).

[Citrate cycle (TCA cycle, Krebs cycle) (module M00009, complete in this genome)]
1) Acetyl-CoA + Oxaloacetate <=> Citrate. Citrate + CoA <=> Acetyl-CoA + H2O + Oxaloacetate (R00351, EC 2.3.3.1). Catalysed by citrate synthase: CS (136130949).
2) Citrate => Isocitrate. Citrate <=> cis-Aconitate + H2O (R01325, EC 4.2.1.3). Catalysed by aconitate hydratase: ACO1 (136124972), ACO2 (136131581). Then: Isocitrate <=> cis-Aconitate + H2O (R01900, EC 4.2.1.3). Catalysed by aconitate hydratase: ACO1, ACO2. Alternatively: Citrate <=> Isocitrate (R01324, EC 4.2.1.3). Catalysed by aconitate hydratase: ACO1, ACO2.
3) Isocitrate => 2-Oxoglutarate. Isocitrate + NADP+ <=> Oxalosuccinate + NADPH + H+ (R01899, EC 1.1.1.42). Catalysed by isocitrate dehydrogenase: IDH2 (136119439), IDH1 (136126035). Then: Oxalosuccinate <=> 2-Oxoglutarate + CO2 (R00268, EC 1.1.1.42). Catalysed by isocitrate dehydrogenase: IDH2, IDH1. Alternatively: Isocitrate + NADP+ <=> 2-Oxoglutarate + CO2 + NADPH + H+ (R00267, EC 1.1.1.42). Catalysed by isocitrate dehydrogenase: IDH2, IDH1. Alternatively: Isocitrate + NAD+ <=> 2-Oxoglutarate + CO2 + NADH + H+ (R00709, EC 1.1.1.41). Catalysed by isocitrate dehydrogenase (NAD+): IDH3A (136119242), 136126422, IDH3B (136134765), IDH3G (136143065).
4) 2-Oxoglutarate + Enzyme N6-(lipoyl)lysine => [Dihydrolipoyllysine-residue succinyltransferase] S-succinyldihydrolipoyllysine. 2-Oxoglutarate + Thiamin diphosphate <=> 3-Carboxy-1-hydroxypropyl-ThPP + CO2 (R00621, EC 1.2.4.2). Catalysed by 2-oxoglutarate dehydrogenase E1 component: OGDH (136128147), OGDHL (136136561). Then: 3-Carboxy-1-hydroxypropyl-ThPP + Enzyme N6-(lipoyl)lysine <=> [Dihydrolipoyllysine-residue succinyltransferase] S-succinyldihydrolipoyllysine + Thiamin diphosphate (R03316, EC 1.2.4.2). Catalysed by 2-oxoglutarate dehydrogenase E1 component: OGDH, OGDHL. Alternatively: 2-Oxoglutarate + Enzyme N6-(lipoyl)lysine <=> [Dihydrolipoyllysine-residue succinyltransferase] S-succinyldihydrolipoyllysine + CO2 (R01700, EC 1.2.4.2). Catalysed by 2-oxoglutarate dehydrogenase E1 component: OGDH, OGDHL.
5) [Dihydrolipoyllysine-residue succinyltransferase] S-succinyldihydrolipoyllysine => Succinyl-CoA + Enzyme N6-(dihydrolipoyl)lysine. Succinyl-CoA + Enzyme N6-(dihydrolipoyl)lysine <=> CoA + [Dihydrolipoyllysine-residue succinyltransferase] S-succinyldihydrolipoyllysine (R02570, EC 2.3.1.61). Catalysed by 2-oxoglutarate dehydrogenase E2 component (dihydrolipoamide succinyltransferase): DLST (136142997).
6) Enzyme N6-(dihydrolipoyl)lysine => Enzyme N6-(lipoyl)lysine. Enzyme N6-(dihydrolipoyl)lysine + NAD+ <=> Enzyme N6-(lipoyl)lysine + NADH + H+ (R07618, EC 1.8.1.4). Catalysed by dihydrolipoyl dehydrogenase: DLD (136128044).
7) Succinyl-CoA <=> Succinate. GTP + Succinate + CoA <=> GDP + Orthophosphate + Succinyl-CoA (R00432, EC 6.2.1.4). Catalysed by succinyl-CoA synthetase alpha subunit: SUCLG1 (136133471); succinyl-CoA synthetase beta subunit: SUCLG2 (136128713), SUCLA2 (136137460). Alternatively: ITP + Succinate + CoA <=> IDP + Orthophosphate + Succinyl-CoA (R00727, EC 6.2.1.4). Catalysed by succinyl-CoA synthetase alpha subunit: SUCLG1; succinyl-CoA synthetase beta subunit: SUCLG2, SUCLA2.
8) Succinate <=> Fumarate. Quinone + Succinate <=> Hydroquinone + Fumarate (R02164, EC 1.3.5.1). Catalysed by succinate dehydrogenase (ubiquinone) flavoprotein subunit: SDHA (136120864); succinate dehydrogenase (ubiquinone) iron-sulfur subunit: SDHB (136119929); succinate dehydrogenase (ubiquinone) cytochrome b560 subunit: SDHC (136122937); succinate dehydrogenase (ubiquinone) membrane anchor subunit: SDHD (136126303).
9) Fumarate <=> (S)-Malate. (S)-Malate <=> Fumarate + H2O (R01082, EC 4.2.1.2). Catalysed by fumarate hydratase, class II: FH (136122840).
10) (S)-Malate <=> Oxaloacetate. (S)-Malate + NAD+ <=> Oxaloacetate + NADH + H+ (R00342, EC 1.1.1.37). Catalysed by malate dehydrogenase: MDH1 (136133460); malate dehydrogenase: MDH2 (136134417).

[Glycine cleavage system (module M00621, complete in this genome)]
1) Glycine + Lipoylprotein <=> [Protein]-S8-aminomethyldihydrolipoyllysine + CO2 (R03425, EC 1.4.4.2). Catalysed by glycine cleavage system P protein (glycine dehydrogenase): GLDC (136124310).
2) [Protein]-S8-aminomethyldihydrolipoyllysine + Tetrahydrofolate <=> Dihydrolipoylprotein + 5,10-Methylenetetrahydrofolate + Ammonia (R04125, EC 2.1.2.10). Catalysed by glycine cleavage system T protein (aminomethyltransferase): AMT (136128867).
3) Dihydrolipoylprotein => Lipoylprotein. Dihydrolipoylprotein + NAD+ <=> Lipoylprotein + NADH + H+ (R03815, EC 1.8.1.4). Catalysed by dihydrolipoyl dehydrogenase: DLD.
4) From the substrate of step 2: Glycine + Tetrahydrofolate => Ammonia + 5,10-Methylenetetrahydrofolate. Glycine + Tetrahydrofolate + NAD+ <=> 5,10-Methylenetetrahydrofolate + Ammonia + CO2 + NADH + H+ (R01221, EC 1.4.1.27). Catalysed by glycine cleavage system P protein (glycine dehydrogenase): GLDC; dihydrolipoyl dehydrogenase: DLD; glycine cleavage system T protein (aminomethyltransferase): AMT; glycine cleavage system H protein: 136125072.

[Serine biosynthesis, glycerate-3P => serine (module M00020, complete in this genome)]
1) 3-Phospho-D-glycerate => 3-Phosphonooxypyruvate. 3-Phospho-D-glycerate + NAD+ <=> 3-Phosphonooxypyruvate + NADH + H+ (R01513, EC 1.1.1.95). Catalysed by D-3-phosphoglycerate dehydrogenase / 2-oxoglutarate reductase: PHGDH (136120202).
2) 3-Phosphonooxypyruvate => O-Phospho-L-serine. O-Phospho-L-serine + 2-Oxoglutarate <=> 3-Phosphonooxypyruvate + L-Glutamate (R04173, EC 2.6.1.52). Catalysed by phosphoserine aminotransferase: PSAT1 (136124435).
3) O-Phospho-L-serine => L-Serine. O-Phospho-L-serine + H2O <=> L-Serine + Orthophosphate (R00582, EC 3.1.3.3). Catalysed by phosphoserine phosphatase: PSPH (136134517).

[Propanoyl-CoA metabolism, propanoyl-CoA => succinyl-CoA (module M00741, complete in this genome)]
1) Propanoyl-CoA => (S)-Methylmalonyl-CoA. ATP + Propanoyl-CoA + HCO3- <=> ADP + Orthophosphate + (S)-Methylmalonyl-CoA (R01859, EC 6.4.1.3). Catalysed by propionyl-CoA carboxylase alpha subunit: PCCA (136137448); propionyl-CoA carboxylase beta subunit: PCCB (136122949).
2) (S)-Methylmalonyl-CoA => (R)-Methylmalonyl-CoA. (R)-Methylmalonyl-CoA <=> (S)-Methylmalonyl-CoA (R02765, EC 5.1.99.1). Catalysed by methylmalonyl-CoA/ethylmalonyl-CoA epimerase: MCEE (136119123).
3) (R)-Methylmalonyl-CoA <=> Succinyl-CoA (R00833, EC 5.4.99.2). Catalysed by methylmalonyl-CoA mutase: MMUT (136128761).

[Reductive pentose phosphate cycle (Calvin cycle) (module M00165, partly present)]
1) CO2 + D-Ribulose 1,5-bisphosphate => 3-Phospho-D-glycerate. Reaction R00024.
2) 3-Phospho-D-glycerate <=> 3-Phospho-D-glyceroyl phosphate. Reaction R01512 (PGK1), as in step 7 of module M00001.
3) 3-Phospho-D-glyceroyl phosphate <=> D-Glyceraldehyde 3-phosphate. Reaction R01061 (GAPDH), as in step 6 of module M00001.
4) D-Glyceraldehyde 3-phosphate <=> Glycerone phosphate. Reaction R01015 (TPI1), as in step 5 of module M00001.
5) D-Glyceraldehyde 3-phosphate + Glycerone phosphate <=> D-Fructose 1,6-bisphosphate. Reaction R01068 (ALDOB, ALDOA, ALDOC), as in step 4 of module M00001.
6) D-Fructose 1,6-bisphosphate => D-Fructose 6-phosphate. D-Fructose 1,6-bisphosphate + H2O <=> D-Fructose 6-phosphate + Orthophosphate (R00762, EC 3.1.3.11). Catalysed by fructose-1,6-bisphosphatase I: FBP2 (136124061), FBP1 (136124068).
7) D-Fructose 6-phosphate + D-Glyceraldehyde 3-phosphate <=> D-Erythrose 4-phosphate + D-Xylulose 5-phosphate. Reaction R01067 (TKTL2, TKT, TKTL1), as in step 8 of module M00004.
8) D-Erythrose 4-phosphate + Glycerone phosphate => Sedoheptulose 1,7-bisphosphate. Sedoheptulose 1,7-bisphosphate <=> Glycerone phosphate + D-Erythrose 4-phosphate (R01829, EC 4.1.2.13). Catalysed by fructose-bisphosphate aldolase, class I: ALDOB, ALDOA, ALDOC.
9) From the product of step 7: D-Erythrose 4-phosphate + D-Fructose 6-phosphate <=> Sedoheptulose 7-phosphate + D-Glyceraldehyde 3-phosphate. Reaction R08575 (TALDO1), as in step 7 of module M00004.
10) From the product of step 8: Sedoheptulose 1,7-bisphosphate => Sedoheptulose 7-phosphate. Reaction R01845.
11) Sedoheptulose 7-phosphate + D-Glyceraldehyde 3-phosphate <=> D-Ribose 5-phosphate + D-Xylulose 5-phosphate. Reaction R01641 (TKTL2, TKT, TKTL1), as in step 6 of module M00004.
12) D-Ribose 5-phosphate <=> D-Ribulose 5-phosphate. Reaction R01056 (RPIA), as in step 5 of module M00004.
13) From the product of step 11: D-Xylulose 5-phosphate <=> D-Ribulose 5-phosphate. Reaction R01529 (RPE), as in step 4 of module M00004.
14) D-Ribulose 5-phosphate => D-Ribulose 1,5-bisphosphate. Reaction R01523.

[Photorespiration (module M00532, partly present)]
1) D-Ribulose 1,5-bisphosphate => 2-Phosphoglycolate + 3-Phospho-D-glycerate. Reaction R03140.
2) 2-Phosphoglycolate => Glycolate. 2-Phosphoglycolate + H2O <=> Glycolate + Orthophosphate (R01334, EC 3.1.3.18). Catalysed by phosphoglycolate phosphatase: PGP (136135115).
3) Glycolate + Oxygen <=> Glyoxylate + Hydrogen peroxide (R00475, EC 1.1.3.15). Catalysed by (S)-2-hydroxy-acid oxidase: HAO2 (136133453), HAO1 (136134982).
4) Hydrogen peroxide => Oxygen. 2 Hydrogen peroxide <=> Oxygen + 2 H2O (R00009, EC 1.11.1.6). Catalysed by catalase: CAT (136127601).
5) From the product of step 3: Glyoxylate + L-Glutamate => 2-Oxoglutarate + Glycine. Glycine + 2-Oxoglutarate <=> Glyoxylate + L-Glutamate (R00372, EC 2.6.1.44). Catalysed by alanine-glyoxylate transaminase / (R)-3-amino-2-methylpropionate-pyruvate transaminase: AGXT2 (136120039); alanine-glyoxylate transaminase / serine-glyoxylate transaminase / serine-pyruvate transaminase: AGXT (136125956).
Alternative to step 5: Glyoxylate => Glycine. L-Alanine + Glyoxylate <=> Pyruvate + Glycine (R00369, EC 2.6.1.44). Catalysed by alanine-glyoxylate transaminase / (R)-3-amino-2-methylpropionate-pyruvate transaminase: AGXT2; alanine-glyoxylate transaminase / serine-glyoxylate transaminase / serine-pyruvate transaminase: AGXT.
6) Glycine => L-Serine. 5,10-Methylenetetrahydrofolate + Glycine + H2O <=> Tetrahydrofolate + L-Serine (R00945, EC 2.1.2.1). Catalysed by glycine hydroxymethyltransferase: SHMT2 (136130427), SHMT1 (136139243).
7) L-Serine + Glyoxylate <=> Hydroxypyruvate + Glycine (R00588, EC 2.6.1.45). Catalysed by alanine-glyoxylate transaminase / serine-glyoxylate transaminase / serine-pyruvate transaminase: AGXT.
8) Hydroxypyruvate => D-Glycerate. Reaction R01388 or R01392.
9) D-Glycerate => 3-Phospho-D-glycerate. Reaction R01514.
10) From the product of step 7: Glycine => Ammonia. Reaction R01221 (GLDC, DLD, AMT, 136125072), as in step 4 of module M00621.

[Malonate semialdehyde pathway, propanoyl-CoA => acetyl-CoA (module M00013, partly present)]
1) Propanoyl-CoA => Propenoyl-CoA. Electron-transferring flavoprotein + Propanoyl-CoA <=> Reduced electron-transferring flavoprotein + Propenoyl-CoA (R04432, EC 1.3.8.1). Catalysed by butyryl-CoA dehydrogenase: ACADS (136132909). Alternatively: Propanoyl-CoA + Oxygen <=> Propenoyl-CoA + Hydrogen peroxide (R12356, EC 1.3.3.6). Catalysed by acyl-CoA oxidase: ACOX3 (136123473), ACOX1 (136138220).
2) Propenoyl-CoA => 3-Hydroxypropionyl-CoA. 3-Hydroxypropionyl-CoA <=> Propenoyl-CoA + H2O (R03045, EC 4.2.1.17). Catalysed by enoyl-CoA hydratase: ECHS1 (136136145).
3) 3-Hydroxypropionyl-CoA => 3-Hydroxypropanoate. 3-Hydroxypropanoate + CoA <=> 3-Hydroxypropionyl-CoA + H2O (R03158, EC 3.1.2.4). Catalysed by 3-hydroxyisobutyryl-CoA hydrolase: HIBCH (136125689).
4) 3-Hydroxypropanoate => 3-Oxopropanoate. Reaction R01608.
5) 3-Oxopropanoate => Acetyl-CoA. 3-Oxopropanoate + CoA + NAD+ <=> Acetyl-CoA + CO2 + NADH + H+ (R00705, EC 1.2.1.18, 1.2.1.27). Catalysed by malonate-semialdehyde dehydrogenase (acetylating) / methylmalonate-semialdehyde dehydrogenase: ALDH6A1 (136118228). Alternatively: 3-Oxopropanoate + CoA + NADP+ <=> Acetyl-CoA + CO2 + NADPH + H+ (R00706, EC 1.2.1.18). Catalysed by malonate-semialdehyde dehydrogenase (acetylating) / methylmalonate-semialdehyde dehydrogenase: ALDH6A1.

[C4-dicarboxylic acid cycle, NAD - malic enzyme type (module M00171, partly present)]
1) Phosphoenolpyruvate => Oxaloacetate. Reaction R00345.
2) Oxaloacetate <=> L-Aspartate. L-Aspartate + 2-Oxoglutarate <=> Oxaloacetate + L-Glutamate (R00355, EC 2.6.1.1). Catalysed by aspartate aminotransferase, cytoplasmic: GOT1 (136136083), GOT1L1 (136141853); aspartate aminotransferase, mitochondrial: GOT2 (136140389).
3) L-Aspartate <=> Oxaloacetate. Reaction R00355 (GOT1, GOT1L1, GOT2), as in step 2 of module M00171.
4) Oxaloacetate <=> (S)-Malate. Reaction R00342 (MDH1, MDH2), as in step 10 of module M00009.
5) (S)-Malate <=> Pyruvate. (S)-Malate + NAD+ <=> Pyruvate + CO2 + NADH + H+ (R00214, EC 1.1.1.38). Catalysed by malate dehydrogenase (oxaloacetate-decarboxylating): ME2 (136132477).
6) Pyruvate <=> L-Alanine. L-Alanine + 2-Oxoglutarate <=> Pyruvate + L-Glutamate (R00258, EC 2.6.1.2). Catalysed by alanine transaminase: GPT (136137036), GPT2 (136140687).
7) L-Alanine <=> Pyruvate. Reaction R00258 (GPT, GPT2), as in step 6 of module M00171.
8) Pyruvate => Phosphoenolpyruvate. Reaction R00206.

[Further reactions]
Crotonoyl-CoA <=> (S)-3-Hydroxybutanoyl-CoA. (S)-3-Hydroxybutanoyl-CoA <=> Crotonoyl-CoA + H2O (R03026, EC 4.2.1.17). Catalysed by enoyl-CoA hydratase: ECHS1.
Acetoacetyl-CoA <=> Acetyl-CoA. 2 Acetyl-CoA <=> CoA + Acetoacetyl-CoA (R00238, EC 2.3.1.9). Catalysed by acetyl-CoA C-acetyltransferase: ACAT1 (136126715), ACAT2 (136131761).
(2S)-Ethylmalonyl-CoA <=> (2R)-Ethylmalonyl-CoA (R09979, EC 5.1.99.1). Catalysed by methylmalonyl-CoA/ethylmalonyl-CoA epimerase: MCEE.
Pyruvate => Oxaloacetate. ATP + Pyruvate + HCO3- <=> ADP + Orthophosphate + Oxaloacetate (R00344, EC 6.4.1.1). Catalysed by pyruvate carboxylase: PC (136127572).
D-Glycerate => 2-Phospho-D-glycerate. D-Glycerate + ATP <=> 2-Phospho-D-glycerate + ADP (R08572, EC 2.7.1.165). Catalysed by glycerate 2-kinase: GLYCTK (136129351).
Acetate => Acetyl-CoA. ATP + Acetate + CoA <=> AMP + Diphosphate + Acetyl-CoA (R00235, EC 6.2.1.1). Catalysed by acetyl-CoA synthetase: ACSS1 (136134350), ACSS2 (136135685).
Glycerone => Glycerone phosphate. ATP + Glycerone <=> ADP + Glycerone phosphate (R01011, EC 2.7.1.29). Catalysed by triose/dihydroxyacetone kinase / FAD-AMP lyase (cyclizing): TKFC (136126345).
(S)-Malate <=> Pyruvate + CO2. (S)-Malate + NADP+ <=> Pyruvate + CO2 + NADPH + H+ (R00216, EC 1.1.1.40). Catalysed by malate dehydrogenase (oxaloacetate-decarboxylating)(NADP+): ME3 (136126270), ME1 (136132179).
D-Ribose 5-phosphate <=> 5-Phospho-alpha-D-ribose 1-diphosphate. ATP + D-Ribose 5-phosphate <=> AMP + 5-Phospho-alpha-D-ribose 1-diphosphate (R01049, EC 2.7.6.1). Catalysed by ribose-phosphate pyrophosphokinase: PRPS1L1 (136128159), PRPS2 (136142330), PRPS1 (136142369).
Pyruvate => Acetyl-CoA. Pyruvate + CoA + NAD+ <=> Acetyl-CoA + CO2 + NADH + H+ (R00209, EC 1.2.1.104). Catalysed by pyruvate dehydrogenase E1 component subunit alpha: PDHA2 (136123692), PDHA1 (136142379); pyruvate dehydrogenase E1 component subunit beta: PDHB (136128895); dihydrolipoyl dehydrogenase: DLD; pyruvate dehydrogenase E2 component (dihydrolipoyllysine-residue acetyltransferase): DLAT (136126288).
Butanoyl-CoA => Crotonoyl-CoA. Butanoyl-CoA + FAD <=> FADH2 + Crotonoyl-CoA (R01175, EC 1.3.3.6, 1.3.8.1). Catalysed by acyl-CoA oxidase: ACOX3, ACOX1; butyryl-CoA dehydrogenase: ACADS.
2-Oxoglutarate => Succinyl-CoA. 2-Oxoglutarate + CoA + NAD+ <=> Succinyl-CoA + CO2 + NADH + H+ (R08549, EC 1.2.1.105). Catalysed by 2-oxoglutarate dehydrogenase E1 component: OGDH, OGDHL; dihydrolipoyl dehydrogenase: DLD; 2-oxoglutarate dehydrogenase E2 component (dihydrolipoamide succinyltransferase): DLST.
alpha-D-Glucose 6-phosphate <=> beta-D-Fructose 6-phosphate (R02740, EC 5.3.1.9). Catalysed by glucose-6-phosphate isomerase: GPI.
L-Serine => Ammonia + Pyruvate. L-Serine <=> Pyruvate + Ammonia (R00220, EC 4.3.1.17, 4.3.1.19). Catalysed by L-serine/L-threonine ammonia-lyase: SDSL (136132765), SDS (136132907).
Ammonia => Carbamoyl phosphate. 2 ATP + Ammonia + CO2 + H2O <=> 2 ADP + Orthophosphate + Carbamoyl phosphate (R00149, EC 6.3.4.16). Catalysed by carbamoyl-phosphate synthase (ammonia): CPS1 (136125784).
D-Gluconic acid => 6-Phospho-D-gluconate. ATP + D-Gluconic acid <=> ADP + 6-Phospho-D-gluconate (R01737, EC 2.7.1.12). Catalysed by gluconokinase: IDNK (136124872).
Formaldehyde => Formate. S-Formylglutathione + H2O <=> Formate + Glutathione (R00527, EC 3.1.2.12). Catalysed by S-formylglutathione hydrolase: ESD (136137630).
Formaldehyde => Formate. S-(Hydroxymethyl)glutathione + NAD+ <=> S-Formylglutathione + NADH + H+ (R06983, EC 1.1.1.284). Catalysed by S-(hydroxymethyl)glutathione dehydrogenase / alcohol dehydrogenase: ADH5 (136123566), 136128022.
D-Glucono-1,5-lactone => D-Gluconic acid. D-Glucono-1,5-lactone + H2O <=> D-Gluconic acid (R01519, EC 3.1.1.17). Catalysed by gluconolactonase: RGN (136142664).

[Modules complete in this genome]
Serine biosynthesis, glycerate-3P => serine (M00020)
Citrate cycle, first carbon oxidation, oxaloacetate => 2-oxoglutarate (M00010)
Citrate cycle, second carbon oxidation, 2-oxoglutarate => oxaloacetate (M00011)
Glycolysis, core module involving three-carbon compounds (M00002)
Pentose phosphate pathway (Pentose phosphate cycle) (M00004)
PRPP biosynthesis, ribose-5P => PRPP (M00005)
Pentose phosphate pathway, oxidative phase, glucose-6P => ribulose-5P (M00006)
Glycolysis (Embden-Meyerhof pathway), glucose => pyruvate (M00001)
Pentose phosphate pathway, non-oxidative phase, fructose-6P => ribose-5P (M00007)
Citrate cycle (TCA cycle, Krebs cycle) (M00009)
Propanoyl-CoA metabolism, propanoyl-CoA => succinyl-CoA (M00741)
Glycine cleavage system (M00621)
Pyruvate oxidation, pyruvate => acetyl-CoA (M00307)
